One subsystem of KBase model GCF_000227705.2, a genome-scale metabolic model of Thermobacillus composti KWC4: 4 reactions and 4 genes.
The model file names no subsystems; reactions are grouped by the subsystem or pathway that their identifiers have in BiGG, VMH, KEGG or MetaCyc, so a group may be only a fragment of its pathway.

1. 2-phenylacetamide amidohydrolase, EC 3.5.1.4
   H2O + H+ + 2-Phenylacetamide ⇌ NH3 + PACT  (cytosol)
   Genes: THECO_RS08780

2. (S)-3-hydroxyacyl-CoA:NAD+ oxidoreductase, EC 1.1.1.157, 1.1.1.35
   NAD + 4 H+ + (3S)-3-Hydroxyadipyl-CoA ⇌ NADH + 3-Oxoadipyl-CoA  (cytosol)
   Genes: THECO_RS08835

3. 4-hydroxy-2-oxopentanoate pyruvate-lyase (acetaldehyde-forming), EC 4.1.3.39
   Pyruvate + Acetaldehyde ⇌ 4-Hydroxy-2-oxovalerate  (cytosol)
   Genes: THECO_RS05025

4. L-Phenylalanine:2-oxoglutarate aminotransferase, EC 2.6.1.1, 2.6.1.5, 2.6.1.57
   2-Oxoglutarate + L-Phenylalanine ⇌ L-Glutamate + Phenylpyruvate  (cytosol)
   Genes: THECO_RS08995

Subsystem: Phenylalanine metabolism